One subsystem of BPE_RA2 (Devlin-Moyer/macaw), a genome-scale metabolic model of an organism or community that the file does not name: 9 reactions and 7 genes.

1. Maltose alpha-D-glucosylmutase, EC 5.4.99.16
   Maltose ⇌ alpha,alpha-Trehalose  (system)
   Genes: BP1329

2. 4-alpha-D-[(1->4)-alpha-D-glucano]trehalose glucanohydrolase (trehalose-producing), EC 3.2.1.141
   H2O + 1-alpha-D-[(1->4)-alpha-D-Glucosyl](n-1)-alpha-D-glucopyranoside ⇌ alpha,alpha-Trehalose + Maltodextrin  (system)
   Genes: BP1326

3. maltodextrin 1-alpha-D-glucosylmutase, EC 5.4.99.15
   Maltodextrin ⇌ 1-alpha-D-[(1->4)-alpha-D-Glucosyl](n-1)-alpha-D-glucopyranoside  (system)
   Genes: BP1323

4. maltodextrin maltohydrolase, EC 3.2.1.1, 3.2.1.2, 3.2.1.133
   H2O + Maltodextrin ⇌ Maltose  (system)
   Genes: BP1329

5. 1,4-alpha-D-Glucan maltohydrolase, EC 3.2.1.1, 3.2.1.2, 3.2.1.133
   Starch ⇌ Maltose + Dextrin  (system)
   Genes: BP1329

6. 1,4-alpha-D-Glucan:1,4-alpha-D-glucan 6-alpha-D-(1,4-alpha-D-glucano)-transferase, EC 2.4.1.18
   Amylose ⇌ Starch  (system)
   Genes: BP1328

7. 1,4-alpha-D-Glucan:orthophosphate alpha-D-glucosyltransferase, EC 2.4.1.1
   Orthophosphate + Starch ⇌ D-Glucose 1-phosphate + Amylose  (system)
   Genes: BP1327

8. alpha-D-glucose 1,6-phosphomutase, EC 5.4.2.2, 5.4.2.5
   D-Glucose 1-phosphate ⇌ D-Glucose 6-phosphate  (system)
   Genes: BP3141 or BP1970

9. R11261, EC 3.2.1.68
   Starch + n C00001 ⇌ (n+1) C01935  (system)
   Genes: BP1327

Subsystem: Starch and sucrose metabolism